Carbon fixation in photosynthetic organisms - Bacillus sp. WP8
KEGG pathway bacw00710
Organism: Bacillus sp. WP8 (Prokaryotes > Bacteria > Bacilli > Bacillus)
Projected from a reference pathway through KEGG orthologs, so not all of it need apply to this organism.
Class: Metabolism > Energy metabolism

[Reductive pentose phosphate cycle (Calvin cycle) (module M00165, partly present)]
1. CO2 + D-Ribulose 1,5-bisphosphate => 3-Phospho-D-glycerate. Reaction R00024. No gene is listed for this step.
2. 3-Phospho-D-glycerate => 3-Phospho-D-glyceroyl phosphate. ATP + 3-Phospho-D-glycerate <=> ADP + 3-Phospho-D-glyceroyl phosphate (R01512, EC 2.7.2.3). Catalysed by phosphoglycerate kinase: pgk (QR42_15400).
3. 3-Phospho-D-glyceroyl phosphate => D-Glyceraldehyde 3-phosphate. D-Glyceraldehyde 3-phosphate + Orthophosphate + NAD+ <=> 3-Phospho-D-glyceroyl phosphate + NADH + H+ (R01061, EC 1.2.1.12, 1.2.1.59). Catalysed by glyceraldehyde 3-phosphate dehydrogenase (phosphorylating): QR42_15405; glyceraldehyde-3-phosphate dehydrogenase (NAD(P)+) (phosphorylating): QR42_12850. Alternatively: D-Glyceraldehyde 3-phosphate + Orthophosphate + NADP+ <=> 3-Phospho-D-glyceroyl phosphate + NADPH + H+ (R01063, EC 1.2.1.59). Catalysed by glyceraldehyde-3-phosphate dehydrogenase (NAD(P)+) (phosphorylating): QR42_12850.
4. D-Glyceraldehyde 3-phosphate <=> Glycerone phosphate (R01015, EC 5.3.1.1). Catalysed by triosephosphate isomerase (TIM): tpiA (QR42_15395).
5. D-Glyceraldehyde 3-phosphate + Glycerone phosphate => D-Fructose 1,6-bisphosphate. D-Fructose 1,6-bisphosphate <=> Glycerone phosphate + D-Glyceraldehyde 3-phosphate (R01068, EC 4.1.2.13). Catalysed by fructose-bisphosphate aldolase, class II: QR42_16840.
6. D-Fructose 1,6-bisphosphate => D-Fructose 6-phosphate. D-Fructose 1,6-bisphosphate + H2O <=> D-Fructose 6-phosphate + Orthophosphate (R00762, EC 3.1.3.11). Catalysed by fructose-1,6-bisphosphatase II: glpX (QR42_16825).
7. D-Fructose 6-phosphate + D-Glyceraldehyde 3-phosphate <=> D-Erythrose 4-phosphate + D-Xylulose 5-phosphate (R01067, EC 2.2.1.1). Catalysed by transketolase: QR42_08640.
8. D-Erythrose 4-phosphate + Glycerone phosphate => Sedoheptulose 1,7-bisphosphate. Sedoheptulose 1,7-bisphosphate <=> Glycerone phosphate + D-Erythrose 4-phosphate (R01829, EC 4.1.2.13). Catalysed by fructose-bisphosphate aldolase, class II: QR42_16840.
9. From the product of step 7: D-Erythrose 4-phosphate + D-Fructose 6-phosphate => Sedoheptulose 7-phosphate + D-Glyceraldehyde 3-phosphate. Sedoheptulose 7-phosphate + D-Glyceraldehyde 3-phosphate <=> D-Erythrose 4-phosphate + D-Fructose 6-phosphate (R08575, EC 2.2.1.2). Catalysed by transaldolase: QR42_16835.
10. From the product of step 8: Sedoheptulose 1,7-bisphosphate => Sedoheptulose 7-phosphate. Reaction R01845. No gene is listed for this step.
11. Sedoheptulose 7-phosphate + D-Glyceraldehyde 3-phosphate <=> D-Ribose 5-phosphate + D-Xylulose 5-phosphate (R01641, EC 2.2.1.1). Catalysed by transketolase: QR42_08640.
12. D-Ribose 5-phosphate <=> D-Ribulose 5-phosphate (R01056, EC 5.3.1.6). Catalysed by ribose 5-phosphate isomerase B: QR42_16750.
13. From the product of step 11: D-Xylulose 5-phosphate => D-Ribulose 5-phosphate. D-Ribulose 5-phosphate <=> D-Xylulose 5-phosphate (R01529, EC 5.1.3.1). Catalysed by ribulose-phosphate 3-epimerase: QR42_07550.
14. D-Ribulose 5-phosphate => D-Ribulose 1,5-bisphosphate. Reaction R01523. No gene is listed for this step.

[Further reactions]
  Oxaloacetate => (S)-Malate. (S)-Malate + NAD+ <=> Oxaloacetate + NADH + H+ (R00342, EC 1.1.1.37). Catalysed by malate dehydrogenase: QR42_12885.
  Oxaloacetate => Phosphoenolpyruvate. ATP + Oxaloacetate <=> ADP + Phosphoenolpyruvate + CO2 (R00341, EC 4.1.1.49). Catalysed by phosphoenolpyruvate carboxykinase (ATP): QR42_13570.
